Cardiolipin Biosynthesis CL(10:0/16:0/i-17:0/i-18:0) (SMP0178318)

Organism: Homo sapiens
Category: Metabolic

Summary
Cardiolipin (CL) is an important component of the inner mitochondrial membrane where it constitutes about 20% of the total lipid composition. It is essential for the optimal function of numerous enzymes that are involved in mitochondrial energy metabolism (Wikipedia). Cardiolipin biosynthesis occurs mainly in the mitochondria, but there also exists an alternative synthesis route for CDP-diacylglycerol that takes place in the endoplasmic reticulum. This second route may supplement this pathway. All membrane-localized enzymes are coloured dark green in the image. First, dihydroxyacetone phosphate (or glycerone phosphate) from glycolysis is used by the cytosolic enzyme glycerol-3-phosphate dehydrogenase [NAD(+)] to synthesize sn-glycerol 3-phosphate. Second, the mitochondrial outer membrane enzyme glycerol-3-phosphate acyltransferase esterifies an acyl-group to the sn-1 position of sn-glycerol 3-phosphate to form 1-acyl-sn-glycerol 3-phosphate (lysophosphatidic acid or LPA). Third, the enzyme 1-acyl-sn-glycerol-3-phosphate acyltransferase converts LPA into phosphatidic acid (PA or 1,2-diacyl-sn-glycerol 3-phosphate) by esterifying an acyl-group to the sn-2 position of the glycerol backbone. PA is then transferred to the inner mitochondrial membrane to continue cardiolipin synthesis. Fourth, magnesium-dependent phosphatidate cytidylyltransferase catalyzes the conversion of PA into CDP-diacylglycerol. Fifth, CDP-diacylglycerol--glycerol-3-phosphate 3-phosphatidyltransferase synthesizes phosphatidylglycerophosphate (PGP). Sixth, phosphatidylglycerophosphatase and protein-tyrosine phosphatase dephosphorylates PGP to form phosphatidylglycerol (PG). Last, cardiolipin synthase catalyzes the synthesis of cardiolipin by transferring a phosphatidyl group from a second CDP-diacylglycerol to PG. It requires a divalent metal cation cofactor.

Reactions among these elements
1. Dihydroxyacetone phosphate + NADH => Glycerol 3-phosphate + NAD; catalyst: Glycerol-3-phosphate dehydrogenase [NAD(+)], cytoplasmic (GPD1)
2. Decanoyl-CoA + Glycerol 3-phosphate => Coenzyme A + LysoPA(10:0/0:0); catalyst: Glycerol-3-phosphate acyltransferase (GPAM), glycerol-3-phosphate acyltransferase

Proteins
Glycerol-3-phosphate dehydrogenase [NAD(+)], cytoplasmic (GPD1, P21695); 1-Acyl-sn-glycerol-3-phosphate acyltransferase epsilon (AGPAT5, Q9NUQ2); Phosphatidate cytidylyltransferase 2 (CDS2, O95674); CDP-diacylglycerol--glycerol-3-phosphate 3-phosphatidyltransferase, mitochondrial (PGS1, Q32NB8); Phosphatidylglycerophosphatase and protein-tyrosine phosphatase 1 (PTPMT1, Q8WUK0); Cardiolipin synthase (CRLS1, Q9UJA2); Glycerol-3-phosphate acyltransferase

Genes in the diagram
GPAM

Metabolites
CDP-DG(10:0/16:0); CDP-DG(i-17:0/i-18:0); Coenzyme A; Cytidine monophosphate; Cytidine triphosphate; Decanoyl-CoA; Dihydroxyacetone phosphate; Glycerol 3-phosphate; Hydrogen Ion; LysoPA(10:0/0:0); NAD; NADH; PA(10:0/16:0); PG(16:0/16:0); PGP(10:0/16:0); Phosphate; Pyrophosphate; Water

References
PMID 16678169, PMID 21173190, PMID 22409430, PMID 18238778, PMID 24549054, PMID 7772607, PMID 14702039, PMID 17974005